One subsystem of bc1001 (lanl/metconsin), a genome-scale metabolic model of an organism or community that the file does not name: 9 reactions and 2 genes.
The model file names no subsystems; reactions are grouped by the subsystem or pathway that their identifiers have in BiGG, VMH, KEGG or MetaCyc, so a group may be only a fragment of its pathway.

- Glycerol-3-phosphate + Dodecanoyl-ACP -> ACP + 1-dodecanoyl-sn-glycerol 3-phosphate in the cytosol. glycerol-3-phosphate acyltransferase (C12:0) (EC 2.3.1.15), encoded by ONEIEJOD_03281 and ONEIEJOD_00675. MetaNetX MNXR135825.
- 2 H+ + Glycerol-3-phosphate + Tetradecenoyl-ACP -> ACP + 1-tetradec-7-enoyl-sn-glycerol 3-phosphate in the cytosol. glycerol-3-phosphate acyltransferase (C14:1) (EC 2.3.1.15), encoded by ONEIEJOD_03281 and ONEIEJOD_00675. MetaNetX MNXR135826.
- 2 H+ + Glycerol-3-phosphate + Palmitoyl-ACP -> ACP + 1-hexadecanoyl-sn-glycerol 3-phosphate in the cytosol. glycerol-3-phosphate acyltransferase (C16:0) (EC 2.3.1.15), encoded by ONEIEJOD_03281 and ONEIEJOD_00675. MetaNetX MNXR135827.
- ATP + 1,2-Diacyl-sn-glycerol dioctadecanoyl -> ADP + 1,2-dioctadecanoyl-sn-glycerol 3-phosphate in the cytosol. diacylglycerol kinase (n-C18:0) (EC 2.7.1.107), no gene assigned. MetaNetX MNXR135770.
- CMP + H+ + 1,2-dioctadecanoyl-sn-glycerol 3-phosphate -> H2O + CDP-1,2-dioctadecanoylglycerol in the cytosol. CDP-Diacylglycerol pyrophostatase (n-C18:0) (EC 3.6.1.26), no gene assigned. MetaNetX MNXR96506.
- L-Serine + CDP-1,2-dioctadecanoylglycerol -> CMP + 2 H+ + phosphatidylserine dioctadecanoyl in the cytosol. Phosphatidylserine syntase (n-C18:0) (EC 2.7.8.8), no gene assigned. MetaNetX MNXR103271.
- 2 H+ + phosphatidylserine dioctadecanoyl -> phosphatidylethanolamine dioctadecanoyl + CO2 in the cytosol. Phosphatidylserine decarboxylase (n-C18:0) (EC 4.1.1.65), no gene assigned. MetaNetX MNXR103234.
- 1,2-dioctadecanoyl-sn-glycerol 3-phosphate + Phosphatidylglycerol dioctadecanoyl -> cardiolipin tetraoctadecanoyl + H2O in the cytosol. cardiolipin hydrolase (periplasm, n-C18:0), no gene assigned. MetaNetX MNXR135748.
- cardiolipin tetraoctadecanoyl + Glycerol -> 2 Phosphatidylglycerol dioctadecanoyl in the cytosol. cardiolipin synthase (periplasmic, n-C18:0), no gene assigned. MetaNetX MNXR135754.

Genes: ONEIEJOD_03281, ONEIEJOD_00675

Subsystem: Glycerophospholipid metabolism